279808.8 (emmamglass/PATHGENN): Pentose phosphate pathway
Organism: Staphylococcus haemolyticus JCSC1435
23 reactions and 30 genes.
The model file names no subsystems; reactions are grouped by the subsystem or pathway that their identifiers have in BiGG, VMH, KEGG or MetaCyc, so a group may be only a fragment of its pathway.
Identifiers like sha:SH0301 are KEGG genes, often of other species, which seem to stand in for this genome's matching genes.

reaction | equation | compartment | EC | gene rule | PMID
rxn34262_c: Phosphoglucomutase | Ribose 1-phosphate <-> alpha-D-Ribose 5-phosphate | cytosol | 5.4.2.2, 5.4.2.7 | sha:SH0301 or salx:SALLE_v1c03860 or sha:SH0899 | -
rxn34273_c: Transketolase | D-Xylulose5-phosphate + alpha-D-Ribose 5-phosphate <-> Glyceraldehyde3-phosphate + Sedoheptulose7-phosphate | cytosol | 2.2.1.1 | apv:Apar_0129 or sha:SH1565 | -
rxn33318_c: Transaldolase | Glyceraldehyde3-phosphate + Sedoheptulose7-phosphate <-> D-fructose-6-phosphate + D-Erythrose4-phosphate | cytosol | 2.2.1.2 | sha:SH1145 | -
rxn27536_c: D-Fructose 6-phosphate:D-glyceraldehyde-3-phosphate glycolaldehyde transferase | D-Xylulose5-phosphate + D-Erythrose4-phosphate <-> Glyceraldehyde3-phosphate + 6-O-phosphonato-beta-D-fructofuranose | cytosol | 2.2.1.1 | apv:Apar_0129 or sha:SH1565 | -
rxn03884_c: 2-Dehydro-3-Deoxy-D-Gluconate-6-Phosphate D-Glyceraldehyde-3-Phosphate-Lyase | 2-Keto-3-deoxy-6-phosphogluconate <-> Pyruvate + Glyceraldehyde3-phosphate | cytosol | 4.1.2.-, 4.1.2.14 | sha:SH2651 | -
rxn00784_c: 2-Deoxy-D-Ribose-5-Phosphate Acetaldehyde-Lyase (D-Glyceraldehyde-3-Phosphate-Forming) | deoxyribose-5-phosphate <-> Acetaldehyde + Glyceraldehyde3-phosphate | cytosol | 4.1.2.4 | sha:SH0897 | -
rxn16622_c: D-Arabino-Hex-3-Ulose-6-Phosphate Isomerase | D-arabino-6-Phospho-hex-3-ulose <-> 6-O-phosphonato-beta-D-fructofuranose | cytosol | 5.3.1.27 | sha:SH2419 | -
rxn27876_c: ATP:(R)-glycerate 2-phosphotransferase | ATP + Glycerate <-> 2-Phospho-D-glycerate + ADP + H+ | cytosol | 2.7.1.-, 2.7.1.165, 2.7.1.31 | sha:SH2149 or sha:SH0631 | -
rxn33469_c: Ribokinase | D-Ribose + ATP <-> ADP + H+ + ribose-5-phosphate | cytosol | 2.7.1.15 | lbw:C3V36_05180 or sha:SH0175 or mbj:KQ51_01759 or vga:BSQ33_03655 | -
rxn38284_c: 5-phosphoribose isomerase | ribose-5-phosphate <-> D-Ribulose5-phosphate | cytosol | 5.3.1.6 | sha:SH0720 or tte:TTE0146 or pcay:FRD00_24375 | -
rxn38009_c: Phosphogluconate Dehydrogenase (Decarboxylating) | 6-Phospho-D-gluconate + NADP <-> CO2 + D-Ribulose5-phosphate + NADPH | cytosol | 1.1.1.351, 1.1.1.44 | snu:SPNA45_01674 or sha:SH1406 or mkr:MKOR_00050 | -
rxn03643_c: D-Arabino-Hex-3-Ulose-6-Phosphate Formaldehyde-Lyase (D-Ribulose-5-Phosphate-Forming) | Formaldehyde + D-Ribulose5-phosphate <-> D-arabino-6-Phospho-hex-3-ulose | cytosol | 4.1.2.43 | sha:SH2420 | -
rxn28146_c: Erythrose-4-Phosphate Epimerase | D-Ribulose5-phosphate <-> D-Xylulose5-phosphate | cytosol | 5.1.3.1 | sha:SH1693 | -
rxn38273_c: 5-phosphoribose pyrophosphorylase | ATP + ribose-5-phosphate <-> AMP + H+ + PRPP | cytosol | 2.7.6.1 | sha:SH2511 | -
rxn01109_c: beta-D-Glucose:NADP+ 1-oxoreductase | NADP + beta-D-Glucose <-> NADPH + H+ + Gluconolactone | cytosol | 1.1.1.119, 1.1.1.47 | sha:SH0795 | -
rxn01107_c: D-Glucono-1,5-lactone lactonohydrolase | Gluconolactone + H2O <-> GLCN + H+ | cytosol | 3.1.1.17 | lyg:C1N55_02070 | -
rxn34226_c: Gluconokinase | ATP + GLCN <-> ADP + H+ + 6-Phospho-D-gluconate | cytosol | 2.7.1.12 | sha:SH0575 | -
rxn19018_c: 6-Phosphogluconolactonase | 6-phospho-D-glucono-1-5-lactone + H2O <-> H+ + 6-Phospho-D-gluconate | cytosol | 3.1.1.31 | sha:SH1032 | -
rxn01108_c: beta-D-Glucose:NAD+ 1-oxoreductase | NAD + beta-D-Glucose <-> NADH + H+ + Gluconolactone | cytosol | 1.1.1.118, 1.1.1.47 | sha:SH0795 | -
rxn01986_c: 2-Deoxy-D-ribose 1-phosphate 1,5-phosphomutase | deoxyribose-1-phosphate <-> deoxyribose-5-phosphate | cytosol | 5.4.2.7 | sha:SH0899 | -
rxn01987_c: Deoxyribokinase | deoxyribose-5-phosphate + ADP + H+ <-> Thyminose + ATP | cytosol | 2.7.1.15 | lbw:C3V36_05180 or sha:SH0175 or mbj:KQ51_01759 or vga:BSQ33_03655 | -
rxn15220_c: ATP:2-dehydro-3-deoxy-D-gluconate 6-phosphotransferase | ATP + 2-keto-3-deoxygluconate <-> 2-Dehydro-3-deoxy-D-galactonate 6-phosphate + ADP + H+ | cytosol | 2.7.1.45 | sha:SH2650 | -
rxn38115_c: 6-phosphoglucose dehydrogenase | NADP + beta-D-Glucose 6-phosphate <-> NADPH + H+ + 6-phospho-D-glucono-1-5-lactone | cytosol | 1.1.1.49 | sha:SH1411 | -